One subsystem of AGORA2 Streptococcus agalactiae MRI Z1 202, a genome-scale metabolic model of Streptococcus agalactiae MRI Z1 202, version 2.01: 11 reactions and 11 genes.

1. acetyl-CoA C-acyltransferase (butanoyl-CoA) (r), EC 2.3.1.16
   Acetyl-CoA + Butanoyl-CoA <-> 3-Oxohexanoyl-CoA + CoA  (cytosol)
   Genes: SAG0115_RS0101245 or (SAG0115_RS0101245 or WP_000796102.1)

2. acetyl-CoA C-acyltransferase (hexanoyl-CoA) (r), EC 2.3.1.16
   Acetyl-CoA + Hexanoyl-CoA (n-C6:0CoA) <-> 3-Oxooctanoyl-CoA + CoA  (cytosol)
   Genes: SAG0115_RS0101245

3. acetyl-CoA C-acyltransferase (octanoyl-CoA) (r), EC 2.3.1.16
   Acetyl-CoA + Octanoyl-CoA (n-C8:0CoA) <-> 3-Oxodecanoyl-CoA + CoA  (cytosol)
   Genes: SAG0115_RS0101245

4. acetyl-CoA C-acyltransferase (decanoyl-CoA) (r), EC 2.3.1.16
   Acetyl-CoA + Decanoyl-CoA (n-C10:0CoA) <-> 3-Oxododecanoyl-CoA + CoA  (cytosol)
   Genes: SAG0115_RS0101245

5. acetyl-CoA C-acyltransferase (dodecanoyl-CoA) (r), EC 2.3.1.16
   Acetyl-CoA + Dodecanoyl-CoA (n-C12:0CoA) <-> 3-Oxotetradecanoyl-CoA + CoA  (cytosol)
   Genes: SAG0115_RS0101245

6. acetyl-CoA C-acyltransferase (tetradecanoyl-CoA) (r), EC 2.3.1.16
   Acetyl-CoA + Tetradecanoyl-CoA (n-C14:0CoA) <-> 3-oxopalmitoyl-CoA(4-) + CoA  (cytosol)
   Genes: SAG0115_RS0101245

7. Acetyl Coenzyme A Acp Transacylase, EC 2.3.1.38
   acyl carrier protein + Acetyl-CoA <-> Acetyl-ACP + CoA  (cytosol)
   Genes: (SAG0115_RS0100765 or SAG0115_RS0101835) and SAG0115_RS0100740

8. (3S)-3-Hydroxyacyl-CoA:NAD+ oxidoreductase
   (S)-3-Hydroxyacyl-CoA + NAD+ <-> 3-Oxoacyl-CoA + H+ + NADH  (cytosol)
   Genes: SAG0115_RS0108910

9. (S)-3-Hydroxybutanoyl-CoA:NADP+ oxidoreductase
   3-Hydroxybutanoyl-CoA + NADP+ <-> Acetoacetyl-CoA + 2 H+ + NADPH  (cytosol)
   Genes: WP_000153119.1 or SAG0115_RS0108910

10. Malonyl Coenzyme A-Acp Transacylase, EC 2.3.1.85
   acyl carrier protein + Malonyl-CoA <-> CoA + Malonyl-[acyl-carrier protein]  (cytosol)
   Genes: SAG0115_RS0100755 or WP_001044784.1

11. Palmitoyl-CoA:retinol O-acyltransferase
   O2 + Palmitoyl-CoA (n-C16:0CoA) + All-trans-Retinol -> Retinyl Palmitate + CoA + H2O  (cytosol)
   Genes: WP_032455489.1 or SAG0115_RS0103775

Subsystem: Fatty acid oxidation